One subsystem of Methanosarcina_barkeri_str__Fusaro_SEED_model (Waschina/gapseqEval), a genome-scale metabolic model of Methanosarcina barkeri: 7 reactions and 7 genes.
The model file names no subsystems; reactions are grouped by the subsystem or pathway that their identifiers have in BiGG, VMH, KEGG or MetaCyc, so a group may be only a fragment of its pathway.

reaction | equation | compartment | EC | gene rule | PMID
Isopentenyl-diphosphate delta3-delta2-isomerase | Isopentenyldiphosphate <=> DMAPP | cytosol_0 | 5.3.3.2 | fig|269797.17.peg.1670 | -
Dimethylallyl-diphosphate:isopentenyl-diphosphate | Isopentenyldiphosphate + DMAPP <=> PPi + H+ + Geranyldiphosphate | cytosol_0 | 2.5.1.1 | unknown gene and fig|269797.17.peg.1668 and unknown genes | -
Geranyl-diphosphate:isopentenyl-diphosphate geranyltrans-transferase | Isopentenyldiphosphate + Geranyldiphosphate <=> PPi + H+ + Farnesyldiphosphate | cytosol_0 | 2.5.1.10 | fig|269797.17.peg.1668 and unknown genes | -
trans trans Farnesyl diphosphate isopentenyl diphosphate farnesyltranstransferase | Isopentenyldiphosphate + Farnesyldiphosphate => PPi + H+ + Geranylgeranyl diphosphate | cytosol_0 | 2.5.1.29 | fig|269797.17.peg.1668 | -
Undecaprenyl diphosphate synthase | 8 Isopentenyldiphosphate + Farnesyldiphosphate <=> 8 PPi + 8 H+ + Bactoprenyl diphosphate | cytosol_0 | 2.5.1.31 | fig|269797.17.peg.1275 or fig|269797.17.peg.2793 | -
ATP:(R)-mevalonate 5-phosphotransferase | ATP + Mevalonic acid <=> ADP + H+ + 5-phosphomevalonate | cytosol_0 | 2.7.1.36 | fig|269797.17.peg.1672 or fig|269797.17.peg.3374 | -
Mevalonate NAD plus oxidoreductase CoA acetylating | 2 NAD + CoA + Mevalonic acid <=> 2 NADH + 2 H+ + HMG-CoA | cytosol_0 | 1.1.1.88 | fig|269797.17.peg.2322 | -

Genes: fig|269797.17.peg.1668, fig|269797.17.peg.1670, fig|269797.17.peg.1672, fig|269797.17.peg.3374, fig|269797.17.peg.2322, fig|269797.17.peg.1275, fig|269797.17.peg.2793

Subsystem: Terpenoid backbone biosynthesis